Path2Models BMID000000140355: Phenylalanine, tyrosine and tryptophan biosynthesis
Organism: Escherichia coli (strain SMS-3-5 / SECEC)
35 reactions and 44 genes.
The model assigns no subsystems; reactions are grouped by the KEGG pathway of their KEGG reaction, so a group may be only a fragment of its pathway. Arrows are two-way because the pipeline did not curate directions.

1. L-tyrosine:2-oxoglutarate aminotransferase, EC 2.6.1.1, 2.6.1.5, 2.6.1.57, 2.6.1.9
   2-oxoglutarate + L-tyrosine zwitterion <-> 3-(4-hydroxyphenyl)pyruvate + L-glutamate  (intracellular)
   Genes: EcSMS35_2192 or EcSMS35_1039 or EcSMS35_4515 or MetaCyc_GHHB_4506_MONOMER

2. Prephenate:NAD+ oxidoreductase(decarboxylating), EC 1.3.1.12, 1.3.1.43, 1.3.1.52
   prephenate + NAD(+) <-> NADH(2-) + CO(2) + 3-(4-hydroxyphenyl)pyruvate  (intracellular)
   Genes: EcSMS35_2752

3. Prephenate:NADP+ oxidoreductase(decarboxylating), EC 1.3.1.13, 1.3.1.43
   CO(2) + 3-(4-hydroxyphenyl)pyruvate + NADPH <-> NADP(+) + prephenate  (intracellular)
   Genes: EcSMS35_2752

4. Shikimate:NADP+ 3-oxidoreductase, EC 1.1.1.25, 1.1.1.282
   H(+) + NADPH + 3-Dehydroshikimate <-> NADP(+) + shikimate  (intracellular)
   Genes: EcSMS35_1504 or EcSMS35_3577 or EcSMS35_4475 or MetaCyc_GHHB_4466_MONOMER or MetaCyc_GHHB_3573_MONOMER or MetaCyc_GHHB_1502_MONOMER

5. L-quinate:NADP+ 3-oxidoreductase, EC 1.1.1.282
   H(+) + (-)-3-dehydroquinate + NADPH <-> (-)-quinate + NADP(+)  (intracellular)
   Genes: EcSMS35_1504 or MetaCyc_GHHB_1502_MONOMER

6. L-quinate:NAD+ 3-oxidoreductase, EC 1.1.1.24, 1.1.1.282
   H(+) + NADH(2-) + (-)-3-dehydroquinate <-> (-)-quinate + NAD(+)  (intracellular)
   Genes: EcSMS35_1504

7. shikimate:NAD+ 3-oxidoreductase, EC 1.1.1.-, 1.1.1.25, 1.1.1.282
   H(+) + NADH(2-) + 3-Dehydroshikimate <-> shikimate + NAD(+)  (intracellular)
   Genes: EcSMS35_1504 or EcSMS35_3577 or EcSMS35_4475

8. L-phenylalanine:NAD+ oxidoreductase (deaminating), EC 1.4.1.20, 1.4.1.9
   H2O + NAD(+) + L-phenylalanine <-> H(+) + NADH(2-) + NH4(+) + keto-phenylpyruvate  (intracellular)
   Genes: EcSMS35_1039 or EcSMS35_2192 or EcSMS35_4515

9. chorismate pyruvate-lyase (amino-accepting; anthranilate-forming), EC 4.1.3.27
   H(+) + anthranilate + H2O + pyruvate <-> NH4(+) + chorismate(2-)  (intracellular)
   Genes: EcSMS35_1868 or EcSMS35_1869

10. 5-O-(1-Carboxyvinyl)-3-phosphoshikimate phosphate-lyase (chorismate-forming), EC 4.2.3.5
   chorismate(2-) + phosphate <-> 5-O-(1-carboxylatovinyl)-3-phosphonatoshikimate  (intracellular)
   Genes: EcSMS35_2486 or MetaCyc_GHHB_2484_MONOMER

11. Phosphoenolpyruvate:3-phosphoshikimate 5-O-(1-carboxyvinyl)-transferase, EC 2.5.1.19
   3-phosphoshikimate + phosphoenolpyruvate <-> 5-O-(1-carboxylatovinyl)-3-phosphonatoshikimate + phosphate  (intracellular)
   Genes: EcSMS35_2213 or MetaCyc_GHHB_2211_MONOMER

12. Chorismate pyruvate-lyase (amino-accepting), EC 4.1.3.27
   H(+) + anthranilate + pyruvate + L-glutamate <-> chorismate(2-) + L-glutamine zwitterion  (intracellular)
   Genes: EcSMS35_1868 or EcSMS35_1869 or MetaCyc_GHHB_1866_MONOMER or MetaCyc_GHHB_1867_MONOMER

13. Chorismate pyruvatemutase, EC 5.4.99.5
   chorismate(2-) <-> prephenate  (intracellular)
   Genes: EcSMS35_2751 or EcSMS35_2752 or MetaCyc_GHHB_2748_MONOMER or MetaCyc_GHHB_2749_MONOMER

14. prephenate hydro-lyase (decarboxylating; phenylpyruvate-forming), EC 1.3.1.12, 4.2.1.51, 4.2.1.91
   H(+) + prephenate <-> CO(2) + H2O + keto-phenylpyruvate  (intracellular)
   Genes: EcSMS35_2751 or MetaCyc_GHHB_2748_MONOMER

15. 1-(2-Carboxyphenylamino)-1-deoxy-D-ribulose-5-phosphate carboxy-lyase(cyclizing), EC 4.1.1.48
   H(+) + 1-(2-carboxylatophenylamino)-1-deoxy-D-ribulose 5-phosphate(3-) <-> CO(2) + H2O + (1S,2R)-1-C-(indol-3-yl)glycerol 3-phosphate(2-)  (intracellular)
   Genes: EcSMS35_1870 or MetaCyc_GHHB_1868_MONOMER

16. L-serine hydro-lyase [adding 1-C-(indol-3-yl)glycerol 3-phosphate; L-tryptophan and glyceraldehyde-3-phosphate-forming], EC 4.2.1.20
   H2O + D-glyceraldehyde 3-phosphate + L-tryptophan zwitterion <-> L-serine + (1S,2R)-1-C-(indol-3-yl)glycerol 3-phosphate(2-)  (intracellular)
   Genes: EcSMS35_1871 or EcSMS35_1872 or MetaCyc_GHHB_1869_MONOMER or MetaCyc_GHHB_1870_MONOMER

17. (1S,2R)-1-C-(indol-3-yl)glycerol 3-phosphate D-glyceraldehyde-3-phosphate-lyase, EC 4.1.2.8, 4.2.1.20
   indole + D-glyceraldehyde 3-phosphate <-> (1S,2R)-1-C-(indol-3-yl)glycerol 3-phosphate(2-)  (intracellular)
   Genes: EcSMS35_1872 or MetaCyc_GHHB_1869_MONOMER or MetaCyc_GHHB_1870_MONOMER

18. L-serine hydro-lyase (adding indole; L-tryptophan-forming), EC 4.2.1.122, 4.2.1.20
   H2O + L-tryptophan zwitterion <-> indole + L-serine  (intracellular)
   Genes: EcSMS35_1871 or EcSMS35_1872 or MetaCyc_GHHB_1869_MONOMER or MetaCyc_GHHB_1870_MONOMER

19. L-arogenate hydro-lyase (decarboxylating; L-phenylalanine-forming), EC 4.2.1.51, 4.2.1.91
   H(+) + L-arogenate(1-) <-> CO(2) + H2O + L-phenylalanine  (intracellular)
   Genes: EcSMS35_2751

20. L-Phenylalanine:2-oxoglutarate aminotransferase, EC 2.6.1.1, 2.6.1.24, 2.6.1.42, 2.6.1.5, 2.6.1.57, 2.6.1.58, 2.6.1.60, 2.6.1.7, 2.6.1.9
   2-oxoglutarate + L-phenylalanine <-> keto-phenylpyruvate + L-glutamate  (intracellular)
   Genes: EcSMS35_4515 or EcSMS35_1039 or EcSMS35_2192 or MetaCyc_GHHB_4506_MONOMER or MetaCyc_GHHB_2190_MONOMER

21. L-arogenate:2-oxoglutarate aminotransferase, EC 2.6.1.79
   2-oxoglutarate + L-arogenate(1-) <-> prephenate + L-glutamate  (intracellular)
   Genes: EcSMS35_4515

22. L-arogenate:2-oxoglutarate aminotransferase, EC 2.6.1.57, 2.6.1.78
   oxaloacetate + L-arogenate(1-) <-> L-aspartate(1-) + prephenate  (intracellular)
   Genes: EcSMS35_4515

23. L-Phenylalanine:oxygen oxidoreductase (deaminating), EC 1.4.3.2
   H2O + dioxygen + L-phenylalanine <-> NH4(+) + keto-phenylpyruvate + hydrogen peroxide  (intracellular)
   Genes: EcSMS35_1039 or EcSMS35_2192 or EcSMS35_4515

24. L-Tyrosine:oxygen oxidoreductase (deaminating), EC 1.4.3.2
   H(+) + H2O + dioxygen + L-tyrosine zwitterion <-> H(+) + NH4(+) + 3-(4-hydroxyphenyl)pyruvate + hydrogen peroxide  (intracellular)
   Genes: EcSMS35_1039 or EcSMS35_2192 or EcSMS35_4515

25. L-tyrosine:pyruvate aminotransferase, EC 2.6.1.58
   pyruvate + L-tyrosine zwitterion <-> 3-(4-hydroxyphenyl)pyruvate + L-alanine zwitterion  (intracellular)
   Genes: EcSMS35_1039 or EcSMS35_2192 or EcSMS35_4515

26. L-phenylalanine:pyruvate aminotransferase, EC 2.6.1.58
   pyruvate + L-phenylalanine <-> keto-phenylpyruvate + L-alanine zwitterion  (intracellular)
   Genes: EcSMS35_1039 or EcSMS35_2192 or EcSMS35_4515

27. ATP:shikimate 3-phosphotransferase, EC 2.7.1.71
   H(+) + 3-phosphoshikimate + ADP <-> ATP + shikimate  (intracellular)
   Genes: EcSMS35_0418 or EcSMS35_3666 or MetaCyc_GHHB_416_MONOMER or MetaCyc_GHHB_3662_MONOMER

28. Shikimate:pyrroloquinoline-quinone 3-oxidoreductase, EC 1.1.5.8, 1.1.99.25
   3-Dehydroshikimate + pyrroloquinoline quinol(3-) <-> pyrroloquinoline quinone + shikimate  (intracellular)
   Genes: EcSMS35_1504 or EcSMS35_3577 or EcSMS35_4475

29. Phosphoenolpyruvate:D-erythrose-4-phosphate C-(1-carboxyvinyl)transferase (phosphate hydrolysing, 2-carboxy-2-oxoethyl-forming), EC 2.5.1.54, 4.1.2.15
   H2O + D-erythrose 4-phosphate(2-) + phosphoenolpyruvate <-> 7-phospho-2-dehydro-3-deoxy-D-arabino-heptonate + phosphate  (intracellular)
   Genes: EcSMS35_0777 or EcSMS35_1486 or EcSMS35_2753 or MetaCyc_GHHB_775_MONOMER or MetaCyc_GHHB_1484_MONOMER or MetaCyc_GHHB_2750_MONOMER

30. 2-Dehydro-3-deoxy-D-arabino-heptonate 7-phosphate phosphate-lyase (cyclyzing), EC 4.2.3.4, 4.6.1.3
   (-)-3-dehydroquinate + phosphate <-> 7-phospho-2-dehydro-3-deoxy-D-arabino-heptonate  (intracellular)
   Genes: EcSMS35_3665 or MetaCyc_GHHB_3661_MONOMER

31. N-(5-Phospho-D-ribosyl)anthranilate:pyrophosphate phosphoribosyl-transferase, EC 2.4.2.18
   anthranilate + 5-phosphoribosyl diphosphate <-> diphosphate(3-) + N-(5-phosphonato-beta-D-ribosyl)anthranilate  (intracellular)
   Genes: EcSMS35_1869 or MetaCyc_GHHB_1867_MONOMER

32. N-(5-Phospho-beta-D-ribosyl)anthranilate ketol-isomerase, EC 5.3.1.24
   N-(5-phosphonato-beta-D-ribosyl)anthranilate <-> 1-(2-carboxylatophenylamino)-1-deoxy-D-ribulose 5-phosphate(3-)  (intracellular)
   Genes: EcSMS35_1870 or MetaCyc_GHHB_1868_MONOMER

33. 3-Dehydroquinate hydro-lyase, EC 4.2.1.10
   H2O + 3-Dehydroshikimate <-> (-)-3-dehydroquinate  (intracellular)
   Genes: EcSMS35_1503 or MetaCyc_GHHB_1501_MONOMER

34. 3-dehydroshikimate hydro-lyase, EC 4.2.1.118
   3-Dehydroshikimate <-> H2O + 3,4-dihydroxybenzoate  (intracellular)

35. 2-oxopropanal:D-fructose 1,6-bisphosphate glycerone-phosphotransferase, EC 2.2.1.11
   methylglyoxal + D-fructofuranose 1,6-bisphosphate(4-) <-> 1-deoxy-D-threo-hexo-2,5-diulose 6-phosphate + D-glyceraldehyde 3-phosphate  (intracellular)
   Genes: MetaCyc_GHHB_3768_MONOMER

Genes: EcSMS35_1871, EcSMS35_1872, MetaCyc_GHHB_1869_MONOMER, MetaCyc_GHHB_1870_MONOMER, EcSMS35_2192, EcSMS35_1039, EcSMS35_4515, MetaCyc_GHHB_4506_MONOMER, MetaCyc_GHHB_2190_MONOMER, EcSMS35_0777, EcSMS35_1486, EcSMS35_2753, MetaCyc_GHHB_775_MONOMER, MetaCyc_GHHB_1484_MONOMER, MetaCyc_GHHB_2750_MONOMER, EcSMS35_1504, EcSMS35_3577, EcSMS35_4475, MetaCyc_GHHB_4466_MONOMER, MetaCyc_GHHB_3573_MONOMER, MetaCyc_GHHB_1502_MONOMER, EcSMS35_2486, MetaCyc_GHHB_2484_MONOMER, EcSMS35_1870, MetaCyc_GHHB_1868_MONOMER, EcSMS35_1869, MetaCyc_GHHB_1867_MONOMER, EcSMS35_1868, MetaCyc_GHHB_1866_MONOMER, EcSMS35_2751, EcSMS35_2752, MetaCyc_GHHB_2748_MONOMER, MetaCyc_GHHB_2749_MONOMER, EcSMS35_2213, MetaCyc_GHHB_2211_MONOMER, EcSMS35_0418, EcSMS35_3666, MetaCyc_GHHB_416_MONOMER, MetaCyc_GHHB_3662_MONOMER, EcSMS35_1503, MetaCyc_GHHB_1501_MONOMER, EcSMS35_3665, MetaCyc_GHHB_3661_MONOMER, MetaCyc_GHHB_3768_MONOMER